Biosynthesis of cofactors - Pantoea vagans FDAARGOS_160 (part 2 of 2)
KEGG pathway pagg01240
Organism: Pantoea vagans FDAARGOS_160 (Prokaryotes > Bacteria > Enterobacteria > Pantoea)
Projected from a reference pathway through KEGG orthologs, so not all of it need apply to this organism.

## NAD biosynthesis, aspartate => quinolinate => NAD (module M00115, complete in this genome)
(2) Iminoaspartate => Quinolinate. Quinolinate + 2 H2O + Orthophosphate <=> Iminoaspartate + Glycerone phosphate (R04292, EC 2.5.1.72). Catalysed by quinolinate synthase: AL522_10165.
(3) Quinolinate => Nicotinate D-ribonucleotide. Nicotinate D-ribonucleotide + Diphosphate + CO2 <=> Quinolinate + 5-Phospho-alpha-D-ribose 1-diphosphate (R03348, EC 2.4.2.19). Catalysed by nicotinate-nucleotide pyrophosphorylase (carboxylating): AL522_07660.
(4) Nicotinate D-ribonucleotide => Deamino-NAD+. ATP + Nicotinate D-ribonucleotide <=> Diphosphate + Deamino-NAD+ (R03005, EC 2.7.7.18). Catalysed by nicotinate-nucleotide adenylyltransferase: AL522_09795.
(5) Deamino-NAD+ => NAD+. ATP + Deamino-NAD+ + Ammonia <=> AMP + Diphosphate + NAD+ (R00189, EC 6.3.1.5). Catalysed by NAD+ synthase: nadE (AL522_12865).

## Pantothenate biosynthesis, valine/L-aspartate => pantothenate (module M00119, complete in this genome)
(1) L-Valine <=> 3-Methyl-2-oxobutanoic acid. L-Valine + 2-Oxoglutarate <=> 3-Methyl-2-oxobutanoic acid + L-Glutamate (R01214, EC 2.6.1.42). Catalysed by branched-chain amino acid aminotransferase: AL522_03700.
(2) 3-Methyl-2-oxobutanoic acid => 2-Dehydropantoate. 5,10-Methylenetetrahydrofolate + 3-Methyl-2-oxobutanoic acid + H2O <=> Tetrahydrofolate + 2-Dehydropantoate (R01226, EC 2.1.2.11). Catalysed by 3-methyl-2-oxobutanoate hydroxymethyltransferase: panB (AL522_07835).
(3) 2-Dehydropantoate => (R)-Pantoate. (R)-Pantoate + NADP+ <=> 2-Dehydropantoate + NADPH + H+ (R02472, EC 1.1.1.169). Catalysed by 2-dehydropantoate 2-reductase: AL522_09155, AL522_16550.
(4) New starting compound: L-Aspartate => beta-Alanine. L-Aspartate <=> beta-Alanine + CO2 (R00489, EC 4.1.1.11). Catalysed by aspartate 1-decarboxylase: panD (AL522_07825).
(5) (R)-Pantoate + beta-Alanine => Pantothenate. ATP + (R)-Pantoate + beta-Alanine <=> AMP + Diphosphate + Pantothenate (R02473, EC 6.3.2.1). Catalysed by pantoate--beta-alanine ligase: AL522_07830.

## Coenzyme A biosynthesis, pantothenate => CoA (module M00120, complete in this genome)
(1) Pantothenate => D-4'-Phosphopantothenate. ATP + Pantothenate <=> ADP + D-4'-Phosphopantothenate (R03018, EC 2.7.1.33). Catalysed by type I pantothenate kinase: AL522_05395.
(2) D-4'-Phosphopantothenate => (R)-4'-Phosphopantothenoyl-L-cysteine. CTP + D-4'-Phosphopantothenate + L-Cysteine <=> CMP + Diphosphate + (R)-4'-Phosphopantothenoyl-L-cysteine (R04231, EC 6.3.2.5). Catalysed by phosphopantothenoylcysteine decarboxylase / phosphopantothenate---cysteine ligase: coaBC (AL522_04110).
(3) (R)-4'-Phosphopantothenoyl-L-cysteine => Pantetheine 4'-phosphate. (R)-4'-Phosphopantothenoyl-L-cysteine <=> Pantetheine 4'-phosphate + CO2 (R03269, EC 4.1.1.36). Catalysed by phosphopantothenoylcysteine decarboxylase / phosphopantothenate---cysteine ligase: coaBC.
(4) Pantetheine 4'-phosphate => Dephospho-CoA. ATP + Pantetheine 4'-phosphate <=> Diphosphate + Dephospho-CoA (R03035, EC 2.7.7.3). Catalysed by pantetheine-phosphate adenylyltransferase: AL522_04085.
(5) Dephospho-CoA => CoA. ATP + Dephospho-CoA <=> ADP + CoA (R00130, EC 2.7.1.24). Catalysed by dephospho-CoA kinase: AL522_07635.

## Biotin biosynthesis, pimeloyl-ACP/CoA => biotin (module M00123, complete in this genome)
(1) Pimeloyl-[acyl-carrier protein] => 8-Amino-7-oxononanoate. Pimeloyl-[acyl-carrier protein] + L-Alanine <=> 8-Amino-7-oxononanoate + Acyl-carrier protein + CO2 (R10124, EC 2.3.1.47). Catalysed by 8-amino-7-oxononanoate synthase: bioF (AL522_10280).
(2) New starting compound: Pimeloyl-CoA => 8-Amino-7-oxononanoate. Pimeloyl-CoA + L-Alanine <=> 8-Amino-7-oxononanoate + CoA + CO2 (R03210, EC 2.3.1.47). Catalysed by 8-amino-7-oxononanoate synthase: bioF.
(3) 8-Amino-7-oxononanoate => 7,8-Diaminononanoate. S-Adenosyl-L-methionine + 8-Amino-7-oxononanoate <=> S-Adenosyl-4-methylthio-2-oxobutanoate + 7,8-Diaminononanoate (R03231, EC 2.6.1.62). Catalysed by adenosylmethionine---8-amino-7-oxononanoate aminotransferase: AL522_10270.
(4) 7,8-Diaminononanoate => Dethiobiotin. ATP + 7,8-Diaminononanoate + CO2 <=> ADP + Orthophosphate + Dethiobiotin (R03182, EC 6.3.3.3). Catalysed by dethiobiotin synthetase: AL522_10290, AL522_14170.
(5) Dethiobiotin => Biotin. Dethiobiotin + Sulfur donor + 2 S-Adenosyl-L-methionine + 2 e- + 2 H+ <=> Biotin + 2 L-Methionine + 2 5'-Deoxyadenosine (R01078, EC 2.8.1.6). Catalysed by biotin synthase: AL522_10275.

## Molybdenum cofactor biosynthesis, GTP => molybdenum cofactor (module M00880, complete in this genome)
(1) GTP => (8S)-3',8-Cyclo-7,8-dihydroguanosine 5'-triphosphate. GTP + S-Adenosyl-L-methionine + Reduced acceptor <=> (8S)-3',8-Cyclo-7,8-dihydroguanosine 5'-triphosphate + 5'-Deoxyadenosine + L-Methionine + Acceptor (R09394, EC 4.1.99.22). Catalysed by GTP 3',8-cyclase: AL522_10310.
(2) (8S)-3',8-Cyclo-7,8-dihydroguanosine 5'-triphosphate => Precursor Z. (8S)-3',8-Cyclo-7,8-dihydroguanosine 5'-triphosphate + H2O <=> Precursor Z + Diphosphate (R11372, EC 4.6.1.17). Catalysed by cyclic pyranopterin monophosphate synthase: moaC (AL522_10320).
(3) Precursor Z => Molybdopterin. Precursor Z + 2 Thiocarboxy-[sulfur-carrier protein] <=> Molybdopterin + 2 Sulfur-carrier protein (R09395, EC 2.8.1.12). Catalysed by molybdopterin synthase catalytic subunit: AL522_10330.
(4) Molybdopterin => Adenylated molybdopterin. ATP + Molybdopterin <=> Diphosphate + Adenylated molybdopterin (R09726, EC 2.7.7.75). Catalysed by molybdopterin adenylyltransferase: moaB (AL522_10315); molybdopterin adenylyltransferase: AL522_07320.
(5) Adenylated molybdopterin => Molybdoenzyme molybdenum cofactor. Adenylated molybdopterin + Molybdate <=> Molybdoenzyme molybdenum cofactor + AMP + H2O (R09735, EC 2.10.1.1). Catalysed by molybdopterin molybdotransferase: AL522_10670.

## Adenine ribonucleotide biosynthesis, IMP => ADP,ATP (module M00049, complete in this genome)
(1) IMP => N6-(1,2-Dicarboxyethyl)-AMP. GTP + IMP + L-Aspartate <=> GDP + Orthophosphate + N6-(1,2-Dicarboxyethyl)-AMP (R01135, EC 6.3.4.4). Catalysed by adenylosuccinate synthase: AL522_21105.
(2) N6-(1,2-Dicarboxyethyl)-AMP => AMP. N6-(1,2-Dicarboxyethyl)-AMP <=> Fumarate + AMP (R01083, EC 4.3.2.2). Catalysed by adenylosuccinate lyase: AL522_11985.
(3) AMP => ADP. ATP + AMP <=> 2 ADP (R00127, EC 2.7.4.3). Catalysed by adenylate kinase: AL522_09410.
(4) ADP => ATP. ATP + NDP <=> ADP + Nucleoside triphosphate (R00331, EC 2.7.4.6). Catalysed by nucleoside-diphosphate kinase: AL522_18455.

## Lipoic acid biosynthesis, plants and bacteria, octanoyl-ACP => dihydrolipoyl-E2/H (module M00881, complete in this genome)
(1) Octanoyl-[acp] => [Lipoyl-carrier protein E2]-N6-octanoyl-L-lysine. Octanoyl-[acp] + Lipoyl-carrier protein E2 <=> [Lipoyl-carrier protein E2]-N6-octanoyl-L-lysine + Acyl-carrier protein (R12427, EC 2.3.1.181). Catalysed by lipoyl(octanoyl) transferase: AL522_09755.
(2) [Lipoyl-carrier protein E2]-N6-octanoyl-L-lysine => Enzyme N6-(dihydrolipoyl)lysine. [Lipoyl-carrier protein E2]-N6-octanoyl-L-lysine + [Fe-S] cluster scaffold protein carrying a [4Fe-4S]2+ cluster + 2 S-Adenosyl-L-methionine + 2 Reduced [2Fe-2S] ferredoxin + 8 H+ <=> Enzyme N6-(dihydrolipoyl)lysine + [Fe-S] cluster scaffold protein + 2 Hydrogen sulfide + 4 Fe2+ + 2 L-Methionine + 2 5'-Deoxyadenosine + 2 Oxidized [2Fe-2S] ferredoxin (R12423, EC 2.8.1.8). Catalysed by lipoyl synthase: lipA (AL522_09750).
(3) From the substrate of step 1: Octanoyl-[acp] => [Glycine cleavage system H]-N6-octanoyl-L-lysine. Octanoyl-[acp] + Glycine cleavage system H <=> [Glycine cleavage system H]-N6-octanoyl-L-lysine + Acyl-carrier protein (R12428, EC 2.3.1.181). Catalysed by lipoyl(octanoyl) transferase: AL522_09755.
(4) [Glycine cleavage system H]-N6-octanoyl-L-lysine => Dihydrolipoylprotein. [Glycine cleavage system H]-N6-octanoyl-L-lysine + [Fe-S] cluster scaffold protein carrying a [4Fe-4S]2+ cluster + 2 S-Adenosyl-L-methionine + 2 Reduced [2Fe-2S] ferredoxin + 8 H+ <=> Dihydrolipoylprotein + [Fe-S] cluster scaffold protein + 2 Hydrogen sulfide + 4 Fe2+ + 2 L-Methionine + 2 5'-Deoxyadenosine + 2 Oxidized [2Fe-2S] ferredoxin (R12424, EC 2.8.1.8). Catalysed by lipoyl synthase: lipA.

## Glutathione biosynthesis, glutamate => glutathione (module M00118, complete in this genome)
(1) L-Glutamate => gamma-L-Glutamyl-L-cysteine. ATP + L-Glutamate + L-Cysteine <=> ADP + Orthophosphate + gamma-L-Glutamyl-L-cysteine (R00894, EC 6.3.2.2). Catalysed by glutamate---cysteine ligase: gshA (AL522_19180).
(2) gamma-L-Glutamyl-L-cysteine => Glutathione. ATP + gamma-L-Glutamyl-L-cysteine + Glycine <=> ADP + Orthophosphate + Glutathione (R00497, EC 6.3.2.3). Catalysed by glutathione synthase: AL522_19955.

## Thiamine biosynthesis, prokaryotes, AIR (+ DXP/glycine) => TMP/TPP (module M00895, partly present)
(1) Sulfur-carrier protein => Adenylyl-[sulfur-carrier protein]. Reaction R07459. No gene is listed for this step.
(2) Adenylyl-[sulfur-carrier protein] => Thiocarboxy-[sulfur-carrier protein]. [Enzyme]-S-sulfanylcysteine + Adenylyl-[sulfur-carrier protein] + Reduced acceptor <=> AMP + Thiocarboxy-[sulfur-carrier protein] + [Enzyme]-cysteine + Acceptor (R07461, EC 2.8.1.4). Catalysed by tRNA uracil 4-sulfurtransferase: AL522_09145.
(3) New starting compound: Glycine => Iminoglycine. Glycine + Oxygen <=> Iminoglycine + Hydrogen peroxide (R07463, EC 1.4.3.19). Catalysed by glycine oxidase: AL522_02590.
(4) 1-Deoxy-D-xylulose 5-phosphate + Iminoglycine + Thiocarboxy-[sulfur-carrier protein] => 2-[(2R,5Z)-2-Carboxy-4-methylthiazol-5(2H)-ylidene]ethyl phosphate. 1-Deoxy-D-xylulose 5-phosphate + Iminoglycine + Thiocarboxy-[sulfur-carrier protein] <=> 2-[(2R,5Z)-2-Carboxy-4-methylthiazol-5(2H)-ylidene]ethyl phosphate + Sulfur-carrier protein + 2 H2O (R10247, EC 2.8.1.10). Catalysed by thiazole synthase: AL522_02580.
(5) 2-[(2R,5Z)-2-Carboxy-4-methylthiazol-5(2H)-ylidene]ethyl phosphate => 2-(2-Carboxy-4-methylthiazol-5-yl)ethyl phosphate. Reaction R09977. No gene is listed for this step.
(6) New starting compound: Aminoimidazole ribotide => 4-Amino-2-methyl-5-(phosphooxymethyl)pyrimidine. Aminoimidazole ribotide + S-Adenosyl-L-methionine <=> 4-Amino-2-methyl-5-(phosphooxymethyl)pyrimidine + 5'-Deoxyadenosine + L-Methionine + Formate + CO (R03472, EC 4.1.99.17). Catalysed by phosphomethylpyrimidine synthase: AL522_05485.
(7) 4-Amino-2-methyl-5-(phosphooxymethyl)pyrimidine => 4-Amino-5-hydroxymethyl-2-methylpyrimidine diphosphate. ATP + 4-Amino-2-methyl-5-(phosphooxymethyl)pyrimidine <=> ADP + 4-Amino-5-hydroxymethyl-2-methylpyrimidine diphosphate (R04509, EC 2.7.4.7). Catalysed by hydroxymethylpyrimidine/phosphomethylpyrimidine kinase: thiD (AL522_16935).
(8) 4-Amino-5-hydroxymethyl-2-methylpyrimidine diphosphate + 2-(2-Carboxy-4-methylthiazol-5-yl)ethyl phosphate => Thiamin monophosphate. 4-Amino-5-hydroxymethyl-2-methylpyrimidine diphosphate + 2-(2-Carboxy-4-methylthiazol-5-yl)ethyl phosphate <=> Thiamin monophosphate + Diphosphate + CO2 (R10712, EC 2.5.1.3). Catalysed by thiamine-phosphate pyrophosphorylase: AL522_05480.
(9) Thiamin monophosphate => Thiamin diphosphate. ATP + Thiamin monophosphate <=> ADP + Thiamin diphosphate (R00617, EC 2.7.4.16). Catalysed by thiamine-monophosphate kinase: AL522_09115.

## C1-unit interconversion, prokaryotes (module M00140, partly present)
(1) Tetrahydrofolate => 5,10-Methylenetetrahydrofolate. 5,10-Methylenetetrahydrofolate + Glycine + H2O <=> Tetrahydrofolate + L-Serine (R00945, EC 2.1.2.1). Catalysed by glycine hydroxymethyltransferase: AL522_18530.
(2) 5,10-Methylenetetrahydrofolate <=> 5,10-Methenyltetrahydrofolate. 5,10-Methylenetetrahydrofolate + NADP+ <=> 5,10-Methenyltetrahydrofolate + NADPH (R01220, EC 1.5.1.5). Catalysed by methylenetetrahydrofolate dehydrogenase (NADP+) / methenyltetrahydrofolate cyclohydrolase: AL522_09535.
(3) 5,10-Methenyltetrahydrofolate <=> 10-Formyltetrahydrofolate. 5,10-Methenyltetrahydrofolate + H2O <=> 10-Formyltetrahydrofolate + H+ (R01655, EC 3.5.4.9). Catalysed by methylenetetrahydrofolate dehydrogenase (NADP+) / methenyltetrahydrofolate cyclohydrolase: AL522_09535.
(4) 10-Formyltetrahydrofolate => Tetrahydrofolate. Reaction R00943. No gene is listed for this step.

## Further reactions
  1,4-Dihydroxy-2-naphthoyl-CoA => 1,4-Dihydroxy-2-naphthoate. 1,4-Dihydroxy-2-naphthoyl-CoA + H2O <=> 1,4-Dihydroxy-2-naphthoate + CoA (R07262, EC 3.1.2.28). Catalysed by 1,4-dihydroxy-2-naphthoyl-CoA hydrolase: AL522_06395.
  Demethylmenaquinol => Menaquinol. Demethylmenaquinol + S-Adenosyl-L-methionine <=> Menaquinol + S-Adenosyl-L-homocysteine (R09736, EC 2.1.1.163). Catalysed by demethylmenaquinone methyltransferase / 2-methoxy-6-polyprenyl-1,4-benzoquinol methylase: AL522_05280.
  Cob(II)yrinate a,c diamide => Adenosyl cobyrinate a,c diamide. 2 ATP + 2 Cob(II)yrinate a,c diamide + [Reduced NADPH---hemoprotein reductase] <=> 2 Triphosphate + 2 Adenosyl cobyrinate a,c diamide + [Oxidized NADPH---hemoprotein reductase] (R12184, EC 2.5.1.17). Catalysed by cob(I)alamin adenosyltransferase: cobO (AL522_14720).
  Coproporphyrin III => Fe-coproporphyrin III. Fe-coproporphyrin III + 2 H+ <=> Coproporphyrin III + Fe2+ (R11329, EC 4.99.1.9). Catalysed by protoporphyrin/coproporphyrin ferrochelatase: AL522_09415.
  D-Fructose 6-phosphate => D-Mannose 6-phosphate. D-Mannose 6-phosphate <=> D-Fructose 6-phosphate (R00772, EC 5.3.1.8). Catalysed by mannose-6-phosphate isomerase: AL522_13555.
  D-Glucose 1-phosphate => UDP-glucose. UTP + D-Glucose 1-phosphate <=> Diphosphate + UDP-glucose (R00289, EC 2.7.7.9). Catalysed by UTP--glucose-1-phosphate uridylyltransferase: galU (AL522_14900), AL522_16760.
  UDP-glucose => UDP-glucuronate. UDP-glucose + H2O + 2 NAD+ <=> UDP-glucuronate + 2 NADH + 2 H+ (R00286, EC 1.1.1.22). Catalysed by UDPglucose 6-dehydrogenase: AL522_14895.
  L-Gulonate => L-Gulono-1,4-lactone. L-Gulono-1,4-lactone + H2O <=> L-Gulonate (R02933, EC 3.1.1.17). Catalysed by gluconolactonase: AL522_12120.
  (2R)-O-Phospho-3-sulfolactate => (2R)-3-Sulfolactate. (2R)-O-Phospho-3-sulfolactate + H2O <=> (2R)-3-Sulfolactate + Orthophosphate (R05789, EC 3.1.3.71). Catalysed by 2-phosphosulfolactate phosphatase: AL522_03475.
  3-Aminopropanal => beta-Alanine. 3-Aminopropanal + NAD+ + H2O <=> beta-Alanine + NADH + H+ (R00904, EC 1.2.1.3). Catalysed by aldehyde dehydrogenase (NAD+): AL522_16370.
  8-Amino-7-(carboxyamino)nonanoate => Dethiobiotin. 8-Amino-7-(carboxyamino)nonanoate + ATP <=> Dethiobiotin + ADP + Orthophosphate (R12934, EC 6.3.3.3). Catalysed by dethiobiotin synthetase: AL522_10290, AL522_14170.
  Chorismate => 4-Amino-4-deoxychorismate. Chorismate + L-Glutamine <=> 4-Amino-4-deoxychorismate + L-Glutamate (R01716, EC 2.6.1.85). Catalysed by para-aminobenzoate synthetase component II: AL522_21770; para-aminobenzoate synthetase component I: pabB (AL522_15140).
  4-Amino-4-deoxychorismate => 4-Aminobenzoate. 4-Amino-4-deoxychorismate <=> 4-Aminobenzoate + Pyruvate (R05553, EC 4.1.3.38). Catalysed by 4-amino-4-deoxychorismate lyase: AL522_11830.
  Phylloquinone => Phylloquinol. Phylloquinone + NADH + H+ <=> Phylloquinol + NAD+ (R03816, EC 1.6.5.2). Catalysed by NAD(P)H dehydrogenase (quinone): AL522_02370; NAD(P)H dehydrogenase (quinone): AL522_11265; NAD(P)H dehydrogenase (quinone): AL522_20110.
  Heme => Heme O. Heme + H2O + trans,trans-Farnesyl diphosphate <=> Heme O + Diphosphate (R07411, EC 2.5.1.141). Catalysed by heme o synthase: AL522_09170.
  GTP => 7,8-Dihydroneopterin 3'-triphosphate. GTP + H2O <=> 7,8-Dihydroneopterin 3'-triphosphate + Formate (R00424, EC 3.5.4.16). Catalysed by GTP cyclohydrolase IA: AL522_17050.
  7,8-Dihydroneopterin 3'-triphosphate => 6-Pyruvoyltetrahydropterin. 7,8-Dihydroneopterin 3'-triphosphate <=> 6-Pyruvoyltetrahydropterin + Triphosphate (R04286, EC 4.2.3.12). Catalysed by 6-pyruvoyltetrahydropterin/6-carboxytetrahydropterin synthase: queD (AL522_19385).
  4-Methyl-5-(2-phosphooxyethyl)thiazole + 4-Amino-5-hydroxymethyl-2-methylpyrimidine diphosphate => Thiamin monophosphate. 4-Amino-5-hydroxymethyl-2-methylpyrimidine diphosphate + 4-Methyl-5-(2-phosphooxyethyl)thiazole <=> Diphosphate + Thiamin monophosphate (R03223, EC 2.5.1.3). Catalysed by thiamine-phosphate pyrophosphorylase: AL522_05480.
  Menaquinone => Menaquinol. Menaquinone + H+ + NADH <=> Menaquinol + NAD+ (R02964, EC 1.6.5.2). Catalysed by NAD(P)H dehydrogenase (quinone): AL522_02370; NAD(P)H dehydrogenase (quinone): AL522_11265; NAD(P)H dehydrogenase (quinone): AL522_20110.
  NAD+ => NADP+. ATP + NAD+ <=> ADP + NADP+ (R00104, EC 2.7.1.23). Catalysed by NAD+ kinase: AL522_18680.
  Dihydrofolate <=> Folate. Dihydrofolate + NAD+ <=> Folate + NADH + H+ (R02235, EC 1.5.1.3). Catalysed by dihydrofolate reductase: AL522_07405.
  Folate => Tetrahydrofolate. Tetrahydrofolate + 2 NAD+ <=> Folate + 2 NADH + 2 H+ (R00937, EC 1.5.1.3). Catalysed by dihydrofolate reductase: AL522_07405.
  Tetrahydrofolate <=> THF-L-glutamate. ATP + Tetrahydrofolate + L-Glutamate <=> ADP + Orthophosphate + THF-L-glutamate (R00942, EC 6.3.2.17). Catalysed by dihydrofolate synthase / folylpolyglutamate synthase: AL522_17660.
  Folate => Tetrahydrofolate. Tetrahydrofolate + 2 NADP+ <=> Folate + 2 NADPH + 2 H+ (R00940, EC 1.5.1.3). Catalysed by dihydrofolate reductase: AL522_07405.
  Dihydrofolate <=> Folate. Dihydrofolate + NADP+ <=> Folate + NADPH + H+ (R02236, EC 1.5.1.3). Catalysed by dihydrofolate reductase: AL522_07405.
  UDP-glucuronate <=> UDP-D-galacturonate (R01385, EC 5.1.3.6). Catalysed by UDP-glucuronate 4-epimerase: AL522_14890.
  Thiamine => 5-(2-Hydroxyethyl)-4-methylthiazole + 4-Amino-5-hydroxymethyl-2-methylpyrimidine. Thiamine + H2O <=> 4-Amino-5-hydroxymethyl-2-methylpyrimidine + 5-(2-Hydroxyethyl)-4-methylthiazole + H+ (R02133, EC 3.5.99.2). Catalysed by thiaminase (transcriptional activator TenA): tenA (AL522_01495).
  4-Amino-5-hydroxymethyl-2-methylpyrimidine => 4-Amino-2-methyl-5-(phosphooxymethyl)pyrimidine. ATP + 4-Amino-5-hydroxymethyl-2-methylpyrimidine <=> ADP + 4-Amino-2-methyl-5-(phosphooxymethyl)pyrimidine (R03471, EC 2.7.1.49). Catalysed by hydroxymethylpyrimidine/phosphomethylpyrimidine kinase: thiD.
  5-(2-Hydroxyethyl)-4-methylthiazole => 4-Methyl-5-(2-phosphooxyethyl)thiazole. ATP + 5-(2-Hydroxyethyl)-4-methylthiazole <=> ADP + 4-Methyl-5-(2-phosphooxyethyl)thiazole (R04448, EC 2.7.1.50). Catalysed by hydroxyethylthiazole kinase: AL522_16940.
  Enzyme N6-(dihydrolipoyl)lysine <=> Enzyme N6-(lipoyl)lysine. Enzyme N6-(dihydrolipoyl)lysine + NAD+ <=> Enzyme N6-(lipoyl)lysine + NADH + H+ (R07618, EC 1.8.1.4). Catalysed by dihydrolipoyl dehydrogenase: lpdA (AL522_07705).
  Pyridoxal <=> Pyridoxal phosphate. ATP + Pyridoxal <=> ADP + Pyridoxal phosphate (R00174, EC 2.7.1.35). Catalysed by pyridoxine kinase: AL522_13385.
  L-Methionine => S-Adenosyl-L-methionine. Orthophosphate + Diphosphate + S-Adenosyl-L-methionine <=> ATP + L-Methionine + H2O (R00177, EC 2.5.1.6). Catalysed by S-adenosylmethionine synthetase: metK (AL522_19920).
  Nicotinamide => Nicotinate. Nicotinamide + H2O <=> Nicotinate + Ammonia (R01268, EC 3.5.1.19). Catalysed by nicotinamidase/pyrazinamidase: AL522_14975.
  Nicotinate => Nicotinate D-ribonucleotide. Nicotinate D-ribonucleotide + Diphosphate + ADP + Orthophosphate <=> Nicotinate + 5-Phospho-alpha-D-ribose 1-diphosphate + ATP + H2O + H+ (R01724, EC 6.3.4.21). Catalysed by nicotinate phosphoribosyltransferase: pncB (AL522_11070).
  Cob(I)alamin => Cobamide coenzyme. ATP + Cob(I)alamin <=> Triphosphate + Cobamide coenzyme (R01492, EC 2.5.1.17). Catalysed by cob(I)alamin adenosyltransferase: cobO.
  Pyridoxine <=> Pyridoxine phosphate. ATP + Pyridoxine <=> ADP + Pyridoxine phosphate (R01909, EC 2.7.1.35). Catalysed by pyridoxine kinase: AL522_13385.
  L-Cysteine => [Enzyme]-S-sulfanylcysteine. [Enzyme]-cysteine + L-Cysteine <=> [Enzyme]-S-sulfanylcysteine + L-Alanine (R07460, EC 2.8.1.7). Catalysed by cysteine desulfurase: AL522_18485.
  Octanoic acid => [Lipoyl-carrier protein E2]-N6-octanoyl-L-lysine. ATP + Octanoic acid + Lipoyl-carrier protein E2 <=> [Lipoyl-carrier protein E2]-N6-octanoyl-L-lysine + AMP + Diphosphate (R12429, EC 6.3.1.20). Catalysed by lipoate---protein ligase: lplA (AL522_02200).
  7,8-Dihydrobiopterin => Tetrahydrobiopterin. Tetrahydrobiopterin + NADP+ <=> 7,8-Dihydrobiopterin + NADPH + H+ (R11765, EC 1.5.1.3). Catalysed by dihydrofolate reductase: AL522_07405.
  THF-polyglutamate <=> THF-polyglutamate. ATP + THF-polyglutamate(n) + L-Glutamate <=> ADP + Orthophosphate + THF-polyglutamate(n+1) (R04241, EC 6.3.2.17). Catalysed by dihydrofolate synthase / folylpolyglutamate synthase: AL522_17660.

## Other genes on the map
  AL522_06585: hypothetical protein [K24843]

## Modules complete in this genome
  Riboflavin biosynthesis, plants and bacteria, GTP => riboflavin/FMN/FAD (M00125)
  Tetrahydrofolate biosynthesis, GTP => THF (M00126)
  Adenine ribonucleotide biosynthesis, IMP => ADP,ATP (M00049)
  De novo pyrimidine biosynthesis, glutamine (+ PRPP) => UMP (M00051)
  Pyrimidine ribonucleotide biosynthesis, UMP => UDP/UTP,CDP/CTP (M00052)
  NAD biosynthesis, aspartate => quinolinate => NAD (M00115)
  Ubiquinone biosynthesis, prokaryotes, chorismate (+ polyprenyl-PP) => ubiquinol (M00117)
  Glutathione biosynthesis, glutamate => glutathione (M00118)
  Pantothenate biosynthesis, valine/L-aspartate => pantothenate (M00119)
  Coenzyme A biosynthesis, pantothenate => CoA (M00120)
  Heme biosynthesis, plants and bacteria, glutamate => heme (M00121)
  Biotin biosynthesis, pimeloyl-ACP/CoA => biotin (M00123)
  Pyridoxal phosphate biosynthesis, erythrose-4P => pyridoxal-P (M00124)
  Pimeloyl-ACP biosynthesis, BioC-BioH pathway, malonyl-ACP => pimeloyl-ACP (M00572)
  Siroheme biosynthesis, glutamyl-tRNA => siroheme (M00846)
  Lipoic acid biosynthesis, plants and bacteria, octanoyl-ACP => dihydrolipoyl-E2/H (M00881)
  Molybdenum cofactor biosynthesis, GTP => molybdenum cofactor (M00880)
  Ubiquinone biosynthesis, O2-independent, prokaryotes, chorismate (+ polyprenyl-PP) => ubiquinol (M00989)
